AGORA 1.03 Leuconostoc mesenteroides subsp. cremoris ATCC 19254: Cholesterol metabolism
Organism: Leuconostoc mesenteroides subsp. cremoris ATCC 19254
4 reactions and 2 genes.

1. Dimethylallyltranstransferase (DMATT), EC 2.5.1.1
   Dimethylallyl diphosphate + Isopentenyl diphosphate -> Geranyl diphosphate + Diphosphate  (cytosol)
   Genes: 586220.3.peg.446

2. Geranyltranstransferase (GRTT), EC 2.5.1.10
   Geranyl diphosphate + Isopentenyl diphosphate -> Farnesyl diphosphate + Diphosphate  (cytosol)
   Genes: 586220.3.peg.446

3. Farnesyltranstransferase (FRTT), EC 2.5.1.29
   Farnesyl diphosphate + Isopentenyl diphosphate -> 2-trans,6-trans,10-trans-geranylgeranyl diphosphate(3-) + Diphosphate  (cytosol)
   Genes: 586220.3.peg.1519

4. (R)-Mevalonate:NADP+ Oxidoreductase (Coa Acylating) (r0488)
   CoA + (R)-mevalonate + 2 NADP+ <-> 2 H+ + Hydroxymethylglutaryl-CoA + 2 NADPH  (cytosol)